The Consensus Genome-Scale Metabolic Model of Yeast (hongzhonglu/yeast_GEM_multi_omics_analysis), a genome-scale metabolic model of Saccharomyces cerevisiae S288C: subsystems with one or two reactions

- FMN + H2O -> phosphate + riboflavin in the extracellular. acid phosphatase (secreted) (EC 3.1.3.2), encoded by PHO5 [YBR093C] or PHO11 [YAR071W] or PHO3 [YBR092C] or PHO12 [YHR215W].
Subsystem: Cell cycle - yeast

- ATP + bicarbonate + urea -> ADP + H+ + phosphate + urea-1-carboxylic acid in the cytoplasm. urea carboxylase (EC 3.5.1.54, 6.3.4.6), encoded by DUR12 [YBR208C].
- 3 H+ + H2O + urea-1-carboxylic acid -> 2 ammonium + 2 CO2 in the cytoplasm. allophanate hydrolase (EC 3.5.1.54, 6.3.4.6), encoded by DUR12 [YBR208C].
Subsystem: Atrazine degradation

- beta-D-mannosyldiacetylchitobiosyldiphosphodolichol + GDP-alpha-D-mannose -> alpha-D-mannosyl-beta-D-mannosyldiacetylchitobiosyldiphosphodolichol + GDP + H+ in the Golgi. alpha 1,2-mannosyltransferase (EC 2.4.1.-), encoded by KTR4 [YBR199W] or KTR3 [YBR205W] or KRE2 [YDR483W] or YUR1 [YJL139C] or KTR2 [YKR061W] or KTR5 [YNL029C] or KTR1 [YOR099W] or KTR6 [YPL053C].
- GDP-alpha-D-mannose + N,N'-diacetylchitobiosyldiphosphodolichol -> beta-D-mannosyldiacetylchitobiosyldiphosphodolichol + GDP in the cytoplasm. beta-1,4 mannosyltransferase (EC 2.4.1.142), encoded by ALG1 [YBR110W].
Subsystem: Various types of N-glycan biosynthesis

- beta-D-mannosyldiacetylchitobiosyldiphosphodolichol + GDP-alpha-D-mannose -> alpha-D-mannosyl-beta-D-mannosyldiacetylchitobiosyldiphosphodolichol + GDP + H+ in the Golgi. alpha 1,2-mannosyltransferase (EC 2.4.1.-), encoded by KTR4 [YBR199W] or KTR3 [YBR205W] or KRE2 [YDR483W] or YUR1 [YJL139C] or KTR2 [YKR061W] or KTR5 [YNL029C] or KTR1 [YOR099W] or KTR6 [YPL053C].
- dolichyl D-mannosyl phosphate -> dolichyl phosphate + H+ + mannan in the endoplasmic reticulum. dolichyl-phosphate-mannose--protein mannosyltransferase (EC 2.4.1.109), encoded by (PMT2 [YAL023C] and PMT1 [YDL095W]) or PMT5 [YDL093W] or PMT4 [YJR143C] or PMT3 [YOR321W].
Subsystem: Other types of O-glycan biosynthesis

- dolichyl D-mannosyl phosphate -> dolichyl phosphate + H+ + mannan in the endoplasmic reticulum. dolichyl-phosphate-mannose--protein mannosyltransferase (EC 2.4.1.109), encoded by (PMT2 [YAL023C] and PMT1 [YDL095W]) or PMT5 [YDL093W] or PMT4 [YJR143C] or PMT3 [YOR321W].
Subsystem: Mannose type O-glycan biosynthesis

- ATP + L-glutamate -> ADP + L-gamma-glutamyl phosphate in the cytoplasm. glutamate 5-kinase (EC 2.7.2.11), encoded by PRO1 [YDR300C].
- H+ + L-gamma-glutamyl phosphate + NADPH -> L-glutamic 5-semialdehyde + NADP(+) + phosphate in the cytoplasm. glutamate-5-semialdehyde dehydrogenase (EC 1.2.1.41), encoded by PRO2 [YOR323C].
Subsystem: Carbapenem biosynthesis

- hydrogen peroxide + TRX1 -> 2 H2O + TRX1 disulphide in the peroxisome. hydrogen peroxide reductase (thioredoxin) (EC 1.11.1.15), encoded by (TRX2 [YGR209C] and AHP1 [YLR109W]) or (TRX1 [YLR043C] and AHP1 [YLR109W]).
Subsystem: Sulfur relay system